One subsystem of AGORA2 Helicobacter pylori NQ4110, a genome-scale metabolic model of Helicobacter pylori NQ4110, version 2.01: 13 reactions and 21 genes.
Reactions are grouped by the subsystem they have in other AGORA2 strains.

1. Acetyl Coenzyme A C-Acetyltransferase, EC 2.3.1.9
   2 Acetyl-CoA ⇌ Acetoacetyl-CoA + CoA  (cytoplasm)
   Genes: AYS32_RS03975 or AYS32_RS03975 or WP_001006983.1

2. 2-Aminomuconate Reductase, EC 1.5.1.-
   2-aminomuconate(2-) + H2O + H+ + NADPH → 2-oxoadipate(2-) + NADP+ + Ammonium  (cytoplasm)
   Genes: WP_001169316.1

3. anthranilate synthase, EC 4.1.3.27
   chorismate + L-glutamine → anthranilate + L-glutamate + H+ + Pyruvate  (cytoplasm)
   Genes: 992031.3.127_1.peg or 992031.3.1354_2.peg or 992031.3.1355_1.peg

4. anthranilate phosphoribosyltransferase, EC 2.4.2.18
   anthranilate + 5-Phospho-alpha-D-ribose 1-diphosphate → Diphosphate + N-(5-Phospho-D-ribosyl)anthranilate  (cytoplasm)
   Genes: 992031.3.1353_5.peg

5. phosphoribosylanthranilate isomerase, EC 5.3.1.24
   N-(5-Phospho-D-ribosyl)anthranilate ⇌ 1-(2-Carboxyphenylamino)-1-deoxy-D-ribulose 5-phosphate  (cytoplasm)
   Genes: 992031.3.1352_9_6.peg

6. indole-3-glycerol-phosphate synthase, EC 4.1.1.48
   1-(2-Carboxyphenylamino)-1-deoxy-D-ribulose 5-phosphate + H+ → C-(3-Indolyl)-glycerol 3-phosphate + CO2 + H2O  (cytoplasm)
   Genes: 992031.3.1352_9_6.peg

7. tryptophan synthase (indoleglycerol phosphate), EC 4.2.1.20
   C-(3-Indolyl)-glycerol 3-phosphate + L-serine → Glyceraldehyde 3-phosphate + H2O + L-tryptophan  (cytoplasm)
   Genes: 992031.3.1350_10.peg or 992031.3.1351_11.peg

8. (1S,2R)-1-C-(indol-3-yl)glycerol 3-phosphate, EC 4.2.1.20
   C-(3-Indolyl)-glycerol 3-phosphate ⇌ Glyceraldehyde 3-phosphate + Indole  (cytoplasm)
   Genes: (AYS32_RS06420 and AYS32_RS06425) or AYS32_RS01690

9. tryptophan synthase (indole), EC 4.2.1.122, 4.2.1.20
   Indole + L-serine → H2O + L-tryptophan  (cytoplasm)
   Genes: (AYS32_RS06425 and AYS32_RS06420) or AYS32_RS01690

10. anthranilate synthase 2, EC 4.1.3.27
   chorismate + Ammonium → anthranilate + H2O + H+ + Pyruvate  (cytoplasm)
   Genes: AYS32_RS06440 and AYS32_RS06445

11. 5-(2-Formylethyl)-4,6-dihydroxypicolinate: NADP+ Oxidoreductase
   5-(beta-Formylethyl)-4,6-dihydroxypicolinate + H2O + NADP+ ⇌ 5-(beta-Carboxyethyl)-4,6-dihydroxypicolinate + 2 H+ + NADPH  (cytoplasm)
   Genes: AYS32_RS05915 or WP_000860962.1

12. 5-(2-Formylethyl)-4,6-dihydroxypicolinate: NAD+ Oxidoreductase
   5-(beta-Formylethyl)-4,6-dihydroxypicolinate + H2O + NAD+ ⇌ 5-(beta-Carboxyethyl)-4,6-dihydroxypicolinate + 2 H+ + NADH  (cytoplasm)
   Genes: AYS32_RS05915 or WP_000860962.1

13. Catalase, EC 1.11.1.6
   2 3-hydroxyanthranilate + 4 O2 → Cinnavalininate + 2 Hydrogen peroxide + 4 H+ + 2 superoxide  (cytoplasm)
   Genes: AYS32_RS04900 or AYS32_RS03125 or WP_000247363.1 or WP_000719573.1

Subsystem: Tryptophan metabolism